Selenocompound metabolism - Mycoplasma capricolum subsp. capricolum ATCC 27343
KEGG pathway mcp00450
Organism: Mycoplasma capricolum subsp. capricolum ATCC 27343 (Prokaryotes > Bacteria > Mycoplasmatota > Mycoplasma)
Projected from a reference pathway through KEGG orthologs, so not all of it need apply to this organism.
Class: Metabolism > Metabolism of other amino acids

Reactions:
L-Selenocysteine => L-Alanine + Hydrogen selenide. L-Selenocysteine + Reduced acceptor <=> Hydrogen selenide + L-Alanine + Acceptor (R03599, EC 4.4.1.16). Catalysed by cysteine desulfurase / selenocysteine lyase: MCAP_0469.
L-Selenocystathionine => Selenohomocysteine. L-Selenocystathionine + H2O <=> Selenohomocysteine + Ammonia + Pyruvate (R04941, EC 4.4.1.13). Catalysed by cysteine-S-conjugate beta-lyase: MCAP_0733.
L-Selenomethionine => Selenomethionyl-tRNA(Met). ATP + L-Selenomethionine + tRNA(Met) <=> AMP + Diphosphate + Selenomethionyl-tRNA(Met) (R04773, EC 6.1.1.10). Catalysed by methionyl-tRNA synthetase: metG (MCAP_0035).
Selenite => Hydrogen selenide. Hydrogen selenide + 3 NADP+ + 3 H2O <=> Selenite + 3 NADPH + 5 H+ (R03596, EC 1.8.1.9). Catalysed by thioredoxin reductase (NADPH): trxB (MCAP_0779).
Methylselenic acid => Methaneselenol. 2 NADPH + 2 H+ + Methylselenic acid <=> 2 NADP+ + 2 H2O + Methaneselenol (R09372, EC 1.8.1.9). Catalysed by thioredoxin reductase (NADPH): trxB.

Compounds on the reference map, across all species:
Protein; L-Alanine; Hydrogen selenide; Dimethyl selenide; Selenophosphoric acid; L-Selenomethionine; Selenomethionyl-tRNA(Met); Selenite; Adenylyl selenate; L-Selenocysteine; Se-Methyl-L-selenocysteine; Se-Methylselenomethionine; gamma-Glutamyl-Se-methylselenocysteine; Selenate; Selenohomocysteine; L-Selenocystathionine; Methaneselenol; L-Seryl-tRNA(Sec); L-Selenocysteinyl-tRNA(Sec); O-Phosphoseryl-tRNA(Sec); Selenodiglutathione; Glutathioselenol; Trimethylselenonium; 1-Methylseleno-N-acetyl-D-galactosamine; Methylselenic acid; Methylselenopyruvate; Methylselenocysteine Se-oxide
